Pseudomonas_putida_GB-1_SEED_model (yw595/SEED): Arginine Biosynthesis
Organism: Pseudomonas putida
9 reactions and 12 genes.

1. N2-Acetyl-L-ornithine:2-oxoglutarate aminotransferase (rxn01637), EC 2.6.1.11
   2-Oxoglutarate + N-Acetylornithine <-> L-Glutamate + 2-Acetamido-5-oxopentanoate  (cytosol)
   Genes: peg.397

2. Acetyl-CoA:L-glutamate N-acetyltransferase (rxn00192), EC 2.3.1.1
   Acetyl-CoA + L-Glutamate -> CoA + H+ + N-Acetyl-L-glutamate  (cytosol)
   Genes: (peg.4473) or (peg.5211)

3. N2-Acetyl-L-ornithine:L-glutamate N-acetyltransferase (rxn01636), EC 2.3.1.35
   L-Glutamate + N-Acetylornithine <-> Ornithine + N-Acetyl-L-glutamate  (cytosol)
   Genes: peg.4473

4. Carbamoyl-phosphate:L-ornithine carbamoyltransferase (rxn01019), EC 2.1.3.3
   Ornithine + Carbamoylphosphate -> Phosphate + 2 H+ + Citrulline  (cytosol)
   Genes: (peg.4305) or (peg.993)

5. L-Citrulline:L-aspartate ligase (AMP-forming) (rxn01434), EC 6.3.4.5
   ATP + L-Aspartate + Citrulline <-> PPi + AMP + L-Argininosuccinate  (cytosol)
   Genes: peg.4296

6. N-(L-Argininosuccinate) arginie-lyase (rxn00802), EC 4.3.2.1
   L-Argininosuccinate <-> L-Arginine + Fumarate  (cytosol)
   Genes: peg.206

7. N2-Acetyl-L-ornithine amidohydrolase (rxn00469), EC 3.5.1.16
   H2O + N-Acetylornithine <-> Acetate + Ornithine  (cytosol)
   Genes: (peg.2334) or (peg.5212)

8. ATP:N-acetyl-L-glutamate 5-phosphotransferase (rxn01917), EC 2.7.2.8
   ATP + H+ + N-Acetyl-L-glutamate <-> ADP + n-acetylglutamyl-phosphate  (cytosol)
   Genes: peg.5304

9. N-Acetyl-L-glutamate-5-semialdehyde:NADP+ 5-oxidoreductase (rxn02465), EC 1.2.1.38
   NADPH + n-acetylglutamyl-phosphate -> NADP + Phosphate + 2-Acetamido-5-oxopentanoate  (cytosol)
   Genes: (peg.2264) or (peg.457)